AGORA2 Clostridioides difficile CIP 107932: Geraniol degradation
Organism: Clostridioides difficile CIP 107932
3 reactions and 6 genes.

reaction | equation | compartment | EC | gene rule | PMID
GDPDPL: geranyl-diphosphate diphosphate-lyase [(3R)-linalool-forming] | Geranyl diphosphate + H2O <-> (3R)-Linalool + Diphosphate | cytosol | - | KNZ77_RS05625 [WP_003438060.1] or EAA_RS0205440 | -
GRNLOR: geranial:NAD+ oxidoreductase | H2O + NAD+ + trans-Citral <-> Geranic acid + 2 H+ + NADH | cytosol | - | EAA_RS0216195 or KNZ77_RS16025 [WP_003422061.1] | -
HMPGCOAAL: 3-hydroxy-3-(4-methylpent-3-en-1-yl)glutaryl-CoA acetate-lyase | 3-Hydroxy-3-(4-methylpent-3-en-1-yl)glutaryl-CoA <-> 7-Methyl-3-oxo-6-octenoyl-CoA + Acetate | cytosol | - | KNZ77_RS10975 [WP_009890428.1] or EAA_RS0211220 | -

Genes: KNZ77_RS05625, EAA_RS0205440, EAA_RS0216195, KNZ77_RS16025, KNZ77_RS10975, EAA_RS0211220